Pathway: Metabolic pathways - Pseudonocardia petroleophila (part 1 of 9)
KEGG pathway ppel01100
Organism: Pseudonocardia petroleophila (Prokaryotes > Bacteria > Actinomycetota > Pseudonocardia)
The steps and any description are KEGG's general ones. This genome's genes are matched to them by orthology.
Class: Pathway map

## beta-Oxidation (module M00087, complete in this genome)
(1) Palmitoyl-CoA <=> trans-Hexadec-2-enoyl-CoA. Palmitoyl-CoA + FAD <=> trans-Hexadec-2-enoyl-CoA + FADH2 (R01279, EC 1.3.8.7, 1.3.8.8). Catalysed by acyl-CoA dehydrogenase: H6H00_00310, H6H00_08230, H6H00_11075, H6H00_15845, H6H00_19000, H6H00_19110, H6H00_19290, H6H00_19630, H6H00_20520, H6H00_21475, H6H00_21925, H6H00_23395, H6H00_29700; long-chain-acyl-CoA dehydrogenase: H6H00_18485, H6H00_20860, H6H00_26875.
(2) trans-Hexadec-2-enoyl-CoA <=> (S)-3-Hydroxyhexadecanoyl-CoA. (S)-3-Hydroxyhexadecanoyl-CoA <=> trans-Hexadec-2-enoyl-CoA + H2O (R04738, EC 4.2.1.17). Catalysed by enoyl-CoA hydratase: H6H00_11735, H6H00_14235, H6H00_19090, H6H00_20220; 3-hydroxyacyl-CoA dehydrogenase / enoyl-CoA hydratase / 3-hydroxybutyryl-CoA epimerase: H6H00_05035.
(3) (S)-3-Hydroxyhexadecanoyl-CoA <=> 3-Oxopalmitoyl-CoA. (S)-3-Hydroxyhexadecanoyl-CoA + NAD+ <=> 3-Oxopalmitoyl-CoA + NADH + H+ (R04737, EC 1.1.1.35). Catalysed by 3-hydroxyacyl-CoA dehydrogenase / enoyl-CoA hydratase / 3-hydroxybutyryl-CoA epimerase: H6H00_05035.
(4) 3-Oxopalmitoyl-CoA <=> Tetradecanoyl-CoA + Acetyl-CoA. Tetradecanoyl-CoA + Acetyl-CoA <=> CoA + 3-Oxopalmitoyl-CoA (R03991, EC 2.3.1.16). Catalysed by acetyl-CoA acyltransferase: H6H00_01960, H6H00_18875, H6H00_19560, H6H00_30690.
(5) Tetradecanoyl-CoA <=> trans-Tetradec-2-enoyl-CoA. Tetradecanoyl-CoA + FAD <=> trans-Tetradec-2-enoyl-CoA + FADH2 (R03990, EC 1.3.8.7, 1.3.8.8). Catalysed by acyl-CoA dehydrogenase: H6H00_00310, H6H00_08230, H6H00_11075, H6H00_15845, H6H00_19000, H6H00_19110, H6H00_19290, H6H00_19630, H6H00_20520, H6H00_21475, H6H00_21925, H6H00_23395, H6H00_29700; long-chain-acyl-CoA dehydrogenase: H6H00_18485, H6H00_20860, H6H00_26875.
(6) trans-Tetradec-2-enoyl-CoA <=> (S)-3-Hydroxytetradecanoyl-CoA. (S)-3-Hydroxytetradecanoyl-CoA <=> trans-Tetradec-2-enoyl-CoA + H2O (R04740, EC 4.2.1.17). Catalysed by enoyl-CoA hydratase: H6H00_11735, H6H00_14235, H6H00_19090, H6H00_20220; 3-hydroxyacyl-CoA dehydrogenase / enoyl-CoA hydratase / 3-hydroxybutyryl-CoA epimerase: H6H00_05035.
(7) (S)-3-Hydroxytetradecanoyl-CoA <=> 3-Oxotetradecanoyl-CoA. (S)-3-Hydroxytetradecanoyl-CoA + NAD+ <=> 3-Oxotetradecanoyl-CoA + NADH (R04739, EC 1.1.1.35). Catalysed by 3-hydroxyacyl-CoA dehydrogenase / enoyl-CoA hydratase / 3-hydroxybutyryl-CoA epimerase: H6H00_05035.
(8) 3-Oxotetradecanoyl-CoA <=> Lauroyl-CoA + Acetyl-CoA. Lauroyl-CoA + Acetyl-CoA <=> CoA + 3-Oxotetradecanoyl-CoA (R03858, EC 2.3.1.16). Catalysed by acetyl-CoA acyltransferase: H6H00_01960, H6H00_18875, H6H00_19560, H6H00_30690.
(9) Lauroyl-CoA <=> 2-trans-Dodecenoyl-CoA. Lauroyl-CoA + FAD <=> 2-trans-Dodecenoyl-CoA + FADH2 (R03857, EC 1.3.8.7, 1.3.8.8). Catalysed by acyl-CoA dehydrogenase: H6H00_00310, H6H00_08230, H6H00_11075, H6H00_15845, H6H00_19000, H6H00_19110, H6H00_19290, H6H00_19630, H6H00_20520, H6H00_21475, H6H00_21925, H6H00_23395, H6H00_29700; long-chain-acyl-CoA dehydrogenase: H6H00_18485, H6H00_20860, H6H00_26875.
(10) 2-trans-Dodecenoyl-CoA <=> (S)-3-Hydroxydodecanoyl-CoA. (S)-3-Hydroxydodecanoyl-CoA <=> 2-trans-Dodecenoyl-CoA + H2O (R04170, EC 4.2.1.17). Catalysed by enoyl-CoA hydratase: H6H00_11735, H6H00_14235, H6H00_19090, H6H00_20220; 3-hydroxyacyl-CoA dehydrogenase / enoyl-CoA hydratase / 3-hydroxybutyryl-CoA epimerase: H6H00_05035.
(11) (S)-3-Hydroxydodecanoyl-CoA <=> 3-Oxododecanoyl-CoA. (S)-3-Hydroxydodecanoyl-CoA + NAD+ <=> 3-Oxododecanoyl-CoA + NADH + H+ (R04741, EC 1.1.1.35). Catalysed by 3-hydroxyacyl-CoA dehydrogenase / enoyl-CoA hydratase / 3-hydroxybutyryl-CoA epimerase: H6H00_05035.
(12) 3-Oxododecanoyl-CoA <=> Decanoyl-CoA + Acetyl-CoA. Decanoyl-CoA + Acetyl-CoA <=> CoA + 3-Oxododecanoyl-CoA (R04742, EC 2.3.1.16). Catalysed by acetyl-CoA acyltransferase: H6H00_01960, H6H00_18875, H6H00_19560, H6H00_30690.
(13) Decanoyl-CoA <=> trans-Dec-2-enoyl-CoA. Decanoyl-CoA + FAD <=> trans-Dec-2-enoyl-CoA + FADH2 (R04754, EC 1.3.8.7, 1.3.8.8). Catalysed by acyl-CoA dehydrogenase: H6H00_00310, H6H00_08230, H6H00_11075, H6H00_15845, H6H00_19000, H6H00_19110, H6H00_19290, H6H00_19630, H6H00_20520, H6H00_21475, H6H00_21925, H6H00_23395, H6H00_29700; long-chain-acyl-CoA dehydrogenase: H6H00_18485, H6H00_20860, H6H00_26875.
(14) trans-Dec-2-enoyl-CoA <=> (S)-Hydroxydecanoyl-CoA. (S)-Hydroxydecanoyl-CoA <=> trans-Dec-2-enoyl-CoA + H2O (R04744, EC 4.2.1.17). Catalysed by enoyl-CoA hydratase: H6H00_11735, H6H00_14235, H6H00_19090, H6H00_20220; 3-hydroxyacyl-CoA dehydrogenase / enoyl-CoA hydratase / 3-hydroxybutyryl-CoA epimerase: H6H00_05035.
(15) (S)-Hydroxydecanoyl-CoA <=> 3-Oxodecanoyl-CoA. Reaction R04743. No gene is listed for this step.
(16) 3-Oxodecanoyl-CoA <=> Octanoyl-CoA + Acetyl-CoA. Octanoyl-CoA + Acetyl-CoA <=> CoA + 3-Oxodecanoyl-CoA (R03778, EC 2.3.1.16). Catalysed by acetyl-CoA acyltransferase: H6H00_01960, H6H00_18875, H6H00_19560, H6H00_30690.
(17) Octanoyl-CoA <=> trans-Oct-2-enoyl-CoA. Octanoyl-CoA + FAD <=> trans-Oct-2-enoyl-CoA + FADH2 (R03777, EC 1.3.8.7, 1.3.8.8). Catalysed by acyl-CoA dehydrogenase: H6H00_00310, H6H00_08230, H6H00_11075, H6H00_15845, H6H00_19000, H6H00_19110, H6H00_19290, H6H00_19630, H6H00_20520, H6H00_21475, H6H00_21925, H6H00_23395, H6H00_29700; long-chain-acyl-CoA dehydrogenase: H6H00_18485, H6H00_20860, H6H00_26875.
(18) trans-Oct-2-enoyl-CoA <=> (S)-3-Hydroxyoctanoyl-CoA. (S)-3-Hydroxyoctanoyl-CoA <=> trans-Oct-2-enoyl-CoA + H2O (R04746, EC 4.2.1.17). Catalysed by enoyl-CoA hydratase: H6H00_11735, H6H00_14235, H6H00_19090, H6H00_20220; 3-hydroxyacyl-CoA dehydrogenase / enoyl-CoA hydratase / 3-hydroxybutyryl-CoA epimerase: H6H00_05035.
(19) (S)-3-Hydroxyoctanoyl-CoA <=> 3-Oxooctanoyl-CoA. (S)-3-Hydroxyoctanoyl-CoA + NAD+ <=> 3-Oxooctanoyl-CoA + NADH + H+ (R04745, EC 1.1.1.35). Catalysed by 3-hydroxyacyl-CoA dehydrogenase / enoyl-CoA hydratase / 3-hydroxybutyryl-CoA epimerase: H6H00_05035.
(20) 3-Oxooctanoyl-CoA <=> Hexanoyl-CoA + Acetyl-CoA. Hexanoyl-CoA + Acetyl-CoA <=> CoA + 3-Oxooctanoyl-CoA (R04747, EC 2.3.1.16). Catalysed by acetyl-CoA acyltransferase: H6H00_01960, H6H00_18875, H6H00_19560, H6H00_30690.
(21) Hexanoyl-CoA <=> trans-Hex-2-enoyl-CoA. Hexanoyl-CoA + FAD <=> trans-Hex-2-enoyl-CoA + FADH2 (R04751, EC 1.3.8.7, 1.3.8.8). Catalysed by acyl-CoA dehydrogenase: H6H00_00310, H6H00_08230, H6H00_11075, H6H00_15845, H6H00_19000, H6H00_19110, H6H00_19290, H6H00_19630, H6H00_20520, H6H00_21475, H6H00_21925, H6H00_23395, H6H00_29700; long-chain-acyl-CoA dehydrogenase: H6H00_18485, H6H00_20860, H6H00_26875.
(22) trans-Hex-2-enoyl-CoA <=> (S)-Hydroxyhexanoyl-CoA. (S)-Hydroxyhexanoyl-CoA <=> trans-Hex-2-enoyl-CoA + H2O (R04749, EC 4.2.1.17). Catalysed by enoyl-CoA hydratase: H6H00_11735, H6H00_14235, H6H00_19090, H6H00_20220; 3-hydroxyacyl-CoA dehydrogenase / enoyl-CoA hydratase / 3-hydroxybutyryl-CoA epimerase: H6H00_05035.
(23) (S)-Hydroxyhexanoyl-CoA <=> 3-Oxohexanoyl-CoA. (S)-Hydroxyhexanoyl-CoA + NAD+ <=> 3-Oxohexanoyl-CoA + NADH + H+ (R04748, EC 1.1.1.35). Catalysed by 3-hydroxyacyl-CoA dehydrogenase / enoyl-CoA hydratase / 3-hydroxybutyryl-CoA epimerase: H6H00_05035.
(24) 3-Oxohexanoyl-CoA <=> Butanoyl-CoA + Acetyl-CoA. Acetyl-CoA + Butanoyl-CoA <=> CoA + 3-Oxohexanoyl-CoA (R01177, EC 2.3.1.16, 2.3.1.9). Catalysed by acetyl-CoA C-acetyltransferase: H6H00_00315, H6H00_00855, H6H00_04085, H6H00_05040, H6H00_07405, H6H00_08905, H6H00_14130, H6H00_19230, H6H00_19575, H6H00_20430; acetyl-CoA acyltransferase: H6H00_01960, H6H00_18875, H6H00_19560, H6H00_30690.
(25) Butanoyl-CoA <=> Crotonoyl-CoA. Butanoyl-CoA + FAD <=> FADH2 + Crotonoyl-CoA (R01175, EC 1.3.8.7). Catalysed by acyl-CoA dehydrogenase: H6H00_00310, H6H00_08230, H6H00_11075, H6H00_15845, H6H00_19000, H6H00_19110, H6H00_19290, H6H00_19630, H6H00_20520, H6H00_21475, H6H00_21925, H6H00_23395, H6H00_29700.
(26) Crotonoyl-CoA <=> (S)-3-Hydroxybutanoyl-CoA. (S)-3-Hydroxybutanoyl-CoA <=> Crotonoyl-CoA + H2O (R03026, EC 4.2.1.150, 4.2.1.17). Catalysed by enoyl-CoA hydratase: H6H00_11735, H6H00_14235, H6H00_19090, H6H00_20220; short-chain-enoyl-CoA hydratase: H6H00_18610, H6H00_20040; 3-hydroxyacyl-CoA dehydrogenase / enoyl-CoA hydratase / 3-hydroxybutyryl-CoA epimerase: H6H00_05035.
(27) (S)-3-Hydroxybutanoyl-CoA <=> Acetoacetyl-CoA. (S)-3-Hydroxybutanoyl-CoA + NAD+ <=> Acetoacetyl-CoA + NADH + H+ (R01975, EC 1.1.1.35). Catalysed by 3-hydroxyacyl-CoA dehydrogenase / enoyl-CoA hydratase / 3-hydroxybutyryl-CoA epimerase: H6H00_05035.
(28) Acetoacetyl-CoA <=> Acetyl-CoA. 2 Acetyl-CoA <=> CoA + Acetoacetyl-CoA (R00238, EC 2.3.1.16, 2.3.1.9). Catalysed by acetyl-CoA C-acetyltransferase: H6H00_00315, H6H00_00855, H6H00_04085, H6H00_05040, H6H00_07405, H6H00_08905, H6H00_14130, H6H00_19230, H6H00_19575, H6H00_20430; acetyl-CoA acyltransferase: H6H00_01960, H6H00_18875, H6H00_19560, H6H00_30690.

## Citrate cycle (TCA cycle, Krebs cycle) (module M00009, complete in this genome)
(1) Acetyl-CoA + Oxaloacetate <=> Citrate. Citrate + CoA <=> Acetyl-CoA + H2O + Oxaloacetate (R00351, EC 2.3.3.1). Catalysed by citrate synthase: H6H00_05220, H6H00_05250, H6H00_19130, H6H00_29535.
(2) Citrate <=> Isocitrate. Citrate <=> cis-Aconitate + H2O (R01325, EC 4.2.1.3). Catalysed by aconitate hydratase: H6H00_23220. Then: Isocitrate <=> cis-Aconitate + H2O (R01900, EC 4.2.1.3). Catalysed by aconitate hydratase: H6H00_23220. Alternatively: Citrate <=> Isocitrate (R01324, EC 4.2.1.3). Catalysed by aconitate hydratase: H6H00_23220.
(3) Isocitrate <=> 2-Oxoglutarate. Isocitrate + NADP+ <=> Oxalosuccinate + NADPH + H+ (R01899, EC 1.1.1.42). Catalysed by isocitrate dehydrogenase: H6H00_12725. Then: Oxalosuccinate <=> 2-Oxoglutarate + CO2 (R00268, EC 1.1.1.42). Catalysed by isocitrate dehydrogenase: H6H00_12725. Alternatively: Isocitrate + NADP+ <=> 2-Oxoglutarate + CO2 + NADPH + H+ (R00267, EC 1.1.1.42). Catalysed by isocitrate dehydrogenase: H6H00_12725.
(4) 2-Oxoglutarate + Enzyme N6-(lipoyl)lysine => [Dihydrolipoyllysine-residue succinyltransferase] S-succinyldihydrolipoyllysine. 2-Oxoglutarate + Thiamin diphosphate <=> 3-Carboxy-1-hydroxypropyl-ThPP + CO2 (R00621, EC 1.2.4.2). Catalysed by multifunctional 2-oxoglutarate metabolism enzyme: H6H00_13600. Then: 3-Carboxy-1-hydroxypropyl-ThPP + Enzyme N6-(lipoyl)lysine <=> [Dihydrolipoyllysine-residue succinyltransferase] S-succinyldihydrolipoyllysine + Thiamin diphosphate (R03316, EC 1.2.4.2). Catalysed by multifunctional 2-oxoglutarate metabolism enzyme: H6H00_13600. Alternatively: 2-Oxoglutarate + Enzyme N6-(lipoyl)lysine <=> [Dihydrolipoyllysine-residue succinyltransferase] S-succinyldihydrolipoyllysine + CO2 (R01700, EC 1.2.4.2). Catalysed by multifunctional 2-oxoglutarate metabolism enzyme: H6H00_13600.
(5) [Dihydrolipoyllysine-residue succinyltransferase] S-succinyldihydrolipoyllysine => Succinyl-CoA + Enzyme N6-(dihydrolipoyl)lysine. Succinyl-CoA + Enzyme N6-(dihydrolipoyl)lysine <=> CoA + [Dihydrolipoyllysine-residue succinyltransferase] S-succinyldihydrolipoyllysine (R02570, EC 2.3.1.61). Catalysed by multifunctional 2-oxoglutarate metabolism enzyme: H6H00_13600.
(6) Enzyme N6-(dihydrolipoyl)lysine <=> Enzyme N6-(lipoyl)lysine. Enzyme N6-(dihydrolipoyl)lysine + NAD+ <=> Enzyme N6-(lipoyl)lysine + NADH + H+ (R07618, EC 1.8.1.4). Catalysed by dihydrolipoyl dehydrogenase: lpdA (H6H00_14460), lpdA (H6H00_17645).
- Alternative to steps 4-5: 2-Oxoglutarate <=> Succinyl-CoA. 2 Reduced ferredoxin + Succinyl-CoA + CO2 + 2 H+ <=> 2 Oxidized ferredoxin + 2-Oxoglutarate + CoA (R01197, EC 1.2.7.11, 1.2.7.3). Catalysed by 2-oxoglutarate/2-oxoacid ferredoxin oxidoreductase subunit alpha: H6H00_11730; 2-oxoglutarate/2-oxoacid ferredoxin oxidoreductase subunit beta: H6H00_11725.
(7) Succinyl-CoA <=> Succinate. ATP + Succinate + CoA <=> ADP + Orthophosphate + Succinyl-CoA (R00405, EC 6.2.1.5). Catalysed by succinyl-CoA synthetase alpha subunit: sucD (H6H00_12610); succinyl-CoA synthetase beta subunit: sucC (H6H00_12605).
(8) Succinate <=> Fumarate. Quinone + Succinate <=> Hydroquinone + Fumarate (R02164, EC 1.3.5.1). Catalysed by succinate dehydrogenase flavoprotein subunit: H6H00_16895, H6H00_16910; succinate dehydrogenase iron-sulfur subunit: H6H00_16900, H6H00_16915; succinate dehydrogenase cytochrome b subunit: H6H00_16890.
(9) Fumarate <=> (S)-Malate. (S)-Malate <=> Fumarate + H2O (R01082, EC 4.2.1.2). Catalysed by fumarate hydratase, class I: H6H00_29675; fumarate hydratase, class II: H6H00_03905.
(10) (S)-Malate <=> Oxaloacetate. (S)-Malate + NAD+ <=> Oxaloacetate + NADH + H+ (R00342, EC 1.1.1.37). Catalysed by malate dehydrogenase: H6H00_27110.

## Catechol meta-cleavage, catechol => acetyl-CoA / 4-methylcatechol => propanoyl-CoA (module M00569, complete in this genome)
(1) Catechol <=> 2-Hydroxymuconate semialdehyde. Catechol + Oxygen <=> 2-Hydroxymuconate semialdehyde (R00816, EC 1.13.11.2). Catalysed by catechol 2,3-dioxygenase: H6H00_18750, H6H00_29765, H6H00_29770.
(2) 2-Hydroxymuconate semialdehyde <=> 2-Hydroxymuconate. 2-Hydroxymuconate semialdehyde + NAD+ + H2O <=> 2-Hydroxymuconate + NADH + H+ (R02762, EC 1.2.1.85). Catalysed by aminomuconate-semialdehyde/2-hydroxymuconate-6-semialdehyde dehydrogenase: H6H00_29930.
(3) 2-Hydroxymuconate <=> gamma-Oxalocrotonate (R03966, EC 5.3.2.6). Catalysed by 4-oxalocrotonate tautomerase: H6H00_29795.
(4) gamma-Oxalocrotonate <=> 2-Hydroxy-2,4-pentadienoate. gamma-Oxalocrotonate <=> 2-Hydroxy-2,4-pentadienoate + CO2 (R02602, EC 4.1.1.77). Catalysed by 2-oxo-3-hexenedioate decarboxylase: H6H00_29790.
- Alternative to steps 2-4: 2-Hydroxymuconate semialdehyde <=> 2-Hydroxy-2,4-pentadienoate. 2-Hydroxy-2,4-pentadienoate + Formate <=> 2-Hydroxymuconate semialdehyde + H2O (R02604, EC 3.7.1.9). Catalysed by 2-hydroxymuconate-semialdehyde hydrolase: H6H00_08540.
(5) 2-Hydroxy-2,4-pentadienoate <=> 4-Hydroxy-2-oxopentanoate. 2-Hydroxy-2,4-pentadienoate + H2O <=> 4-Hydroxy-2-oxopentanoate (R02601, EC 4.2.1.80). Catalysed by 2-keto-4-pentenoate hydratase: H6H00_26515, H6H00_29785.
(6) 4-Hydroxy-2-oxopentanoate <=> Pyruvate + Acetaldehyde. Acetaldehyde + Pyruvate <=> 4-Hydroxy-2-oxopentanoate (R00750, EC 4.1.3.39). Catalysed by 4-hydroxy 2-oxovalerate aldolase: dmpG (H6H00_29935).
(7) Acetaldehyde <=> Acetyl-CoA. Acetaldehyde + CoA + NAD+ <=> Acetyl-CoA + NADH + H+ (R00228, EC 1.2.1.10). Catalysed by acetaldehyde dehydrogenase: H6H00_29940.
(8) New starting compound: 4-Methylcatechol <=> 2-Hydroxy-5-methyl-cis,cis-muconic semialdehyde. 4-Methylcatechol + Oxygen <=> 2-Hydroxy-5-methyl-cis,cis-muconic semialdehyde (R05295, EC 1.13.11.2). Catalysed by catechol 2,3-dioxygenase: H6H00_18750, H6H00_29765, H6H00_29770.
(9) 2-Hydroxy-5-methyl-cis,cis-muconic semialdehyde <=> 2-Hydroxy-5-methyl-cis,cis-muconate. 2-Hydroxy-5-methyl-cis,cis-muconic semialdehyde + NAD+ + H2O <=> 2-Hydroxy-5-methyl-cis,cis-muconate + NADH + H+ (R05353, EC 1.2.1.85). Catalysed by aminomuconate-semialdehyde/2-hydroxymuconate-6-semialdehyde dehydrogenase: H6H00_29930.
(10) 2-Hydroxy-5-methyl-cis,cis-muconate <=> 2-Oxo-5-methyl-cis-muconate (R05389, EC 5.3.2.6). Catalysed by 4-oxalocrotonate tautomerase: H6H00_29795.
(11) 2-Oxo-5-methyl-cis-muconate <=> 2-Hydroxy-cis-hex-2,4-dienoate. 2-Oxo-5-methyl-cis-muconate <=> 2-Hydroxy-cis-hex-2,4-dienoate + CO2 (R05374, EC 4.1.1.77). Catalysed by 2-oxo-3-hexenedioate decarboxylase: H6H00_29790.
- Alternative to steps 9-11: 2-Hydroxy-5-methyl-cis,cis-muconic semialdehyde <=> 2-Hydroxy-cis-hex-2,4-dienoate. 2-Hydroxy-5-methyl-cis,cis-muconic semialdehyde + H2O <=> Formate + 2-Hydroxy-cis-hex-2,4-dienoate (R05865, EC 3.7.1.9). Catalysed by 2-hydroxymuconate-semialdehyde hydrolase: H6H00_08540.
(12) 2-Hydroxy-cis-hex-2,4-dienoate <=> 4-Hydroxy-2-oxohexanoic acid. Reaction R05864. No gene is listed for this step.
(13) 4-Hydroxy-2-oxohexanoic acid <=> Pyruvate + Propanal. Reaction R05298. No gene is listed for this step.
(14) Propanal <=> Propanoyl-CoA. Reaction R09097. No gene is listed for this step.

## Pentose phosphate pathway (Pentose phosphate cycle) (module M00004, complete in this genome)
(1) beta-D-Glucose 6-phosphate <=> D-Glucono-1,5-lactone 6-phosphate. beta-D-Glucose 6-phosphate + NADP+ <=> D-Glucono-1,5-lactone 6-phosphate + NADPH + H+ (R02736, EC 1.1.1.363, 1.1.1.49). Catalysed by glucose-6-phosphate 1-dehydrogenase: zwf (H6H00_04425), zwf (H6H00_17715), H6H00_22925. Alternatively: beta-D-Glucose 6-phosphate + NAD+ <=> D-Glucono-1,5-lactone 6-phosphate + NADH + H+ (R10907, EC 1.1.1.363). Catalysed by glucose-6-phosphate 1-dehydrogenase: zwf, H6H00_22925.
(2) D-Glucono-1,5-lactone 6-phosphate <=> 6-Phospho-D-gluconate. D-Glucono-1,5-lactone 6-phosphate + H2O <=> 6-Phospho-D-gluconate (R02035, EC 3.1.1.31). Catalysed by 6-phosphogluconolactonase: pgl (H6H00_22915).
(3) 6-Phospho-D-gluconate <=> D-Ribulose 5-phosphate. 6-Phospho-D-gluconate + NADP+ <=> D-Ribulose 5-phosphate + CO2 + NADPH + H+ (R01528, EC 1.1.1.44). Catalysed by 6-phosphogluconate dehydrogenase: gndA (H6H00_00860), gnd (H6H00_08650). Alternatively: 6-Phospho-D-gluconate + NAD+ <=> D-Ribulose 5-phosphate + CO2 + NADH + H+ (R10221, EC 1.1.1.343). Catalysed by 6-phosphogluconate dehydrogenase: gndA, gnd.
(4) D-Ribulose 5-phosphate <=> D-Xylulose 5-phosphate (R01529, EC 5.1.3.1). Catalysed by ribulose-phosphate 3-epimerase: rpe (H6H00_22765).
(5) From the product of step 3: D-Ribulose 5-phosphate <=> D-Ribose 5-phosphate. D-Ribose 5-phosphate <=> D-Ribulose 5-phosphate (R01056, EC 5.3.1.6). Catalysed by ribose 5-phosphate isomerase B: H6H00_15335.
(6) D-Ribose 5-phosphate + D-Xylulose 5-phosphate <=> Sedoheptulose 7-phosphate + D-Glyceraldehyde 3-phosphate. Sedoheptulose 7-phosphate + D-Glyceraldehyde 3-phosphate <=> D-Ribose 5-phosphate + D-Xylulose 5-phosphate (R01641, EC 2.2.1.1). Catalysed by transketolase: H6H00_04885, H6H00_22940.
(7) Sedoheptulose 7-phosphate + D-Glyceraldehyde 3-phosphate <=> D-Erythrose 4-phosphate + D-Fructose 6-phosphate (R08575, EC 2.2.1.2). Catalysed by transaldolase: tal (H6H00_22935).
(8) D-Erythrose 4-phosphate + D-Xylulose 5-phosphate <=> D-Fructose 6-phosphate + D-Glyceraldehyde 3-phosphate. D-Fructose 6-phosphate + D-Glyceraldehyde 3-phosphate <=> D-Erythrose 4-phosphate + D-Xylulose 5-phosphate (R01067, EC 2.2.1.1). Catalysed by transketolase: H6H00_04885, H6H00_22940.
(9) D-Fructose 6-phosphate <=> alpha-D-Glucose 6-phosphate. alpha-D-Glucose 6-phosphate <=> D-Fructose 6-phosphate (R13199, EC 5.3.1.9). Catalysed by glucose-6-phosphate isomerase: pgi (H6H00_17820).
(10) alpha-D-Glucose 6-phosphate <=> beta-D-Glucose 6-phosphate (R02739, EC 5.3.1.9). Catalysed by glucose-6-phosphate isomerase: pgi.

## Valine/isoleucine biosynthesis, pyruvate => valine / 2-oxobutanoate => isoleucine (module M00019, complete in this genome)
(1) Pyruvate <=> (S)-2-Acetolactate. (S)-2-Acetolactate + CO2 <=> 2 Pyruvate (R00226, EC 2.2.1.6). Catalysed by acetolactate synthase I/II/III large subunit: H6H00_14555, H6H00_24055, H6H00_30000; acetolactate synthase I/III small subunit: ilvN (H6H00_14560).
(2) (S)-2-Acetolactate <=> 3-Hydroxy-3-methyl-2-oxobutanoic acid (R05071, EC 1.1.1.86). Catalysed by ketol-acid reductoisomerase: ilvC (H6H00_14565).
(3) 3-Hydroxy-3-methyl-2-oxobutanoic acid => (R)-2,3-Dihydroxy-3-methylbutanoate. (R)-2,3-Dihydroxy-3-methylbutanoate + NADP+ <=> 3-Hydroxy-3-methyl-2-oxobutanoic acid + NADPH + H+ (R04440, EC 1.1.1.86). Catalysed by ketol-acid reductoisomerase: ilvC.
- Alternative to steps 2-3: (S)-2-Acetolactate => (R)-2,3-Dihydroxy-3-methylbutanoate. (R)-2,3-Dihydroxy-3-methylbutanoate + NADP+ <=> (S)-2-Acetolactate + NADPH + H+ (R04439, EC 1.1.1.86). Catalysed by ketol-acid reductoisomerase: ilvC.
(4) (R)-2,3-Dihydroxy-3-methylbutanoate <=> 3-Methyl-2-oxobutanoic acid. (R)-2,3-Dihydroxy-3-methylbutanoate <=> 3-Methyl-2-oxobutanoic acid + H2O (R04441, EC 4.2.1.9). Catalysed by dihydroxy-acid dehydratase: ilvD (H6H00_14545), ilvD (H6H00_21410).
(5) 3-Methyl-2-oxobutanoic acid <=> L-Valine. L-Valine + 2-Oxoglutarate <=> 3-Methyl-2-oxobutanoic acid + L-Glutamate (R01214, EC 2.6.1.42). Catalysed by branched-chain amino acid aminotransferase: H6H00_17670, H6H00_30210.
(6) New starting compound: 2-Oxobutanoate <=> (S)-2-Aceto-2-hydroxybutanoate. Pyruvate + 2-Oxobutanoate <=> (S)-2-Aceto-2-hydroxybutanoate + CO2 (R08648, EC 2.2.1.6). Catalysed by acetolactate synthase I/II/III large subunit: H6H00_14555, H6H00_24055, H6H00_30000; acetolactate synthase I/III small subunit: ilvN.
(7) (S)-2-Aceto-2-hydroxybutanoate <=> (R)-3-Hydroxy-3-methyl-2-oxopentanoate (R05069, EC 1.1.1.86). Catalysed by ketol-acid reductoisomerase: ilvC.
(8) (R)-3-Hydroxy-3-methyl-2-oxopentanoate => (R)-2,3-Dihydroxy-3-methylpentanoate. (R)-2,3-Dihydroxy-3-methylpentanoate + NADP+ <=> (R)-3-Hydroxy-3-methyl-2-oxopentanoate + NADPH + H+ (R05068, EC 1.1.1.86). Catalysed by ketol-acid reductoisomerase: ilvC.
(9) (R)-2,3-Dihydroxy-3-methylpentanoate <=> (S)-3-Methyl-2-oxopentanoic acid. (R)-2,3-Dihydroxy-3-methylpentanoate <=> (S)-3-Methyl-2-oxopentanoic acid + H2O (R05070, EC 4.2.1.9). Catalysed by dihydroxy-acid dehydratase: ilvD.
(10) (S)-3-Methyl-2-oxopentanoic acid <=> L-Isoleucine. L-Isoleucine + 2-Oxoglutarate <=> (S)-3-Methyl-2-oxopentanoic acid + L-Glutamate (R02199, EC 2.6.1.42). Catalysed by branched-chain amino acid aminotransferase: H6H00_17670, H6H00_30210.

## De novo purine biosynthesis, PRPP + glutamine => IMP (module M00048, complete in this genome)
(1) 5-Phospho-alpha-D-ribose 1-diphosphate + L-Glutamine <=> 5-Phosphoribosylamine. 5-Phosphoribosylamine + Diphosphate + L-Glutamate <=> L-Glutamine + 5-Phospho-alpha-D-ribose 1-diphosphate + H2O (R01072, EC 2.4.2.14). Catalysed by amidophosphoribosyltransferase: H6H00_06125.
(2) 5-Phosphoribosylamine <=> 5'-Phosphoribosylglycinamide. ATP + 5-Phosphoribosylamine + Glycine <=> ADP + Orthophosphate + 5'-Phosphoribosylglycinamide (R04144, EC 6.3.4.13). Catalysed by phosphoribosylamine---glycine ligase: purD (H6H00_06245).
(3) 5'-Phosphoribosylglycinamide <=> 5'-Phosphoribosyl-N-formylglycinamide. 10-Formyltetrahydrofolate + 5'-Phosphoribosylglycinamide <=> Tetrahydrofolate + 5'-Phosphoribosyl-N-formylglycinamide (R04325, EC 2.1.2.2). Catalysed by phosphoribosylglycinamide formyltransferase 1: H6H00_12625.
(4) 5'-Phosphoribosyl-N-formylglycinamide <=> 2-(Formamido)-N1-(5'-phosphoribosyl)acetamidine. ATP + 5'-Phosphoribosyl-N-formylglycinamide + L-Glutamine + H2O <=> ADP + Orthophosphate + 2-(Formamido)-N1-(5'-phosphoribosyl)acetamidine + L-Glutamate (R04463, EC 6.3.5.3). Catalysed by phosphoribosylformylglycinamidine synthase subunit PurS: purS (H6H00_06165); phosphoribosylformylglycinamidine synthase subunit PurQ / glutaminase: purQ (H6H00_06160); phosphoribosylformylglycinamidine synthase subunit PurL: purL (H6H00_06140).
(5) 2-(Formamido)-N1-(5'-phosphoribosyl)acetamidine <=> Aminoimidazole ribotide. ATP + 2-(Formamido)-N1-(5'-phosphoribosyl)acetamidine <=> ADP + Orthophosphate + Aminoimidazole ribotide (R04208, EC 6.3.3.1). Catalysed by phosphoribosylformylglycinamidine cyclo-ligase: H6H00_06120.
(6) Aminoimidazole ribotide <=> 5-Carboxyamino-1-(5-phospho-D-ribosyl)imidazole. ATP + Aminoimidazole ribotide + HCO3- <=> ADP + Orthophosphate + 5-Carboxyamino-1-(5-phospho-D-ribosyl)imidazole (R07404, EC 6.3.4.18). Catalysed by 5-(carboxyamino)imidazole ribonucleotide synthase: H6H00_13120.
(7) 5-Carboxyamino-1-(5-phospho-D-ribosyl)imidazole <=> 1-(5-Phospho-D-ribosyl)-5-amino-4-imidazolecarboxylate (R07405, EC 5.4.99.18). Catalysed by 5-(carboxyamino)imidazole ribonucleotide mutase: purE (H6H00_13125).
(8) 1-(5-Phospho-D-ribosyl)-5-amino-4-imidazolecarboxylate <=> 1-(5'-Phosphoribosyl)-5-amino-4-(N-succinocarboxamide)-imidazole. ATP + 1-(5-Phospho-D-ribosyl)-5-amino-4-imidazolecarboxylate + L-Aspartate <=> ADP + Orthophosphate + 1-(5'-Phosphoribosyl)-5-amino-4-(N-succinocarboxamide)-imidazole (R04591, EC 6.3.2.6). Catalysed by phosphoribosylaminoimidazole-succinocarboxamide synthase: H6H00_06190.
(9) 1-(5'-Phosphoribosyl)-5-amino-4-(N-succinocarboxamide)-imidazole <=> 1-(5'-Phosphoribosyl)-5-amino-4-imidazolecarboxamide. 1-(5'-Phosphoribosyl)-5-amino-4-(N-succinocarboxamide)-imidazole <=> Fumarate + 1-(5'-Phosphoribosyl)-5-amino-4-imidazolecarboxamide (R04559, EC 4.3.2.2). Catalysed by adenylosuccinate lyase: H6H00_06195.
(10) 1-(5'-Phosphoribosyl)-5-amino-4-imidazolecarboxamide <=> 1-(5'-Phosphoribosyl)-5-formamido-4-imidazolecarboxamide. 10-Formyltetrahydrofolate + 1-(5'-Phosphoribosyl)-5-amino-4-imidazolecarboxamide <=> Tetrahydrofolate + 1-(5'-Phosphoribosyl)-5-formamido-4-imidazolecarboxamide (R04560, EC 2.1.2.3). Catalysed by phosphoribosylaminoimidazolecarboxamide formyltransferase / IMP cyclohydrolase: purH (H6H00_12630).
(11) 1-(5'-Phosphoribosyl)-5-formamido-4-imidazolecarboxamide <=> IMP. IMP + H2O <=> 1-(5'-Phosphoribosyl)-5-formamido-4-imidazolecarboxamide (R01127, EC 3.5.4.10). Catalysed by phosphoribosylaminoimidazolecarboxamide formyltransferase / IMP cyclohydrolase: purH.

## Glycolysis (Embden-Meyerhof pathway), glucose => pyruvate (module M00001, complete in this genome)
(1) alpha-D-Glucose <=> alpha-D-Glucose 6-phosphate. ATP + alpha-D-Glucose <=> ADP + alpha-D-Glucose 6-phosphate (R01786, EC 2.7.1.2). Catalysed by glucokinase: H6H00_27640, H6H00_30450. Alternatively: Polyphosphate + alpha-D-Glucose <=> Polyphosphate + alpha-D-Glucose 6-phosphate (R02189, EC 2.7.1.63). Catalysed by polyphosphate glucokinase: H6H00_17825.
(2) alpha-D-Glucose 6-phosphate <=> D-Fructose 6-phosphate. Reaction R13199 (pgi), as in step 9 of module M00004.
(3) D-Fructose 6-phosphate <=> D-Fructose 1,6-bisphosphate. ATP + D-Fructose 6-phosphate <=> ADP + D-Fructose 1,6-bisphosphate (R00756, EC 2.7.1.11). Catalysed by 6-phosphofructokinase 1: H6H00_02035; ATP-dependent phosphofructokinase / diphosphate-dependent phosphofructokinase: H6H00_13685.
(4) D-Fructose 1,6-bisphosphate <=> Glycerone phosphate + D-Glyceraldehyde 3-phosphate (R01068, EC 4.1.2.13). Catalysed by fructose-bisphosphate aldolase, class II: fbaA (H6H00_09285).
(5) Glycerone phosphate <=> D-Glyceraldehyde 3-phosphate. D-Glyceraldehyde 3-phosphate <=> Glycerone phosphate (R01015, EC 5.3.1.1). Catalysed by triosephosphate isomerase (TIM): H6H00_22850.
(6) D-Glyceraldehyde 3-phosphate <=> 3-Phospho-D-glyceroyl phosphate. D-Glyceraldehyde 3-phosphate + Orthophosphate + NAD+ <=> 3-Phospho-D-glyceroyl phosphate + NADH + H+ (R01061, EC 1.2.1.12). Catalysed by glyceraldehyde 3-phosphate dehydrogenase (phosphorylating): gap (H6H00_22840), gap (H6H00_25250).
(7) 3-Phospho-D-glyceroyl phosphate <=> 3-Phospho-D-glycerate. ATP + 3-Phospho-D-glycerate <=> ADP + 3-Phospho-D-glyceroyl phosphate (R01512, EC 2.7.2.3). Catalysed by phosphoglycerate kinase: H6H00_22845.
(8) 3-Phospho-D-glycerate <=> 2-Phospho-D-glycerate. 2-Phospho-D-glycerate <=> 3-Phospho-D-glycerate (R01518, EC 5.4.2.11). Catalysed by 2,3-bisphosphoglycerate-dependent phosphoglycerate mutase: H6H00_11205.
(9) 2-Phospho-D-glycerate <=> Phosphoenolpyruvate. 2-Phospho-D-glycerate <=> Phosphoenolpyruvate + H2O (R00658, EC 4.2.1.11). Catalysed by enolase 1/2/3: eno (H6H00_04190).
(10) Phosphoenolpyruvate <=> Pyruvate. ATP + Pyruvate <=> ADP + Phosphoenolpyruvate (R00200, EC 2.7.1.40). Catalysed by pyruvate kinase: pyk (H6H00_27165).

## Histidine biosynthesis, PRPP => histidine (module M00026, complete in this genome)
(1) 5-Phospho-alpha-D-ribose 1-diphosphate <=> 1-(5-Phospho-D-ribosyl)-ATP. 1-(5-Phospho-D-ribosyl)-ATP + Diphosphate <=> ATP + 5-Phospho-alpha-D-ribose 1-diphosphate (R01071, EC 2.4.2.17). Catalysed by ATP phosphoribosyltransferase: H6H00_23590.
(2) 1-(5-Phospho-D-ribosyl)-ATP <=> Phosphoribosyl-AMP. 1-(5-Phospho-D-ribosyl)-ATP + H2O <=> Phosphoribosyl-AMP + Diphosphate (R04035, EC 3.6.1.31). Catalysed by phosphoribosyl-ATP pyrophosphohydrolase: H6H00_23585.
(3) Phosphoribosyl-AMP <=> 5-(5-Phospho-D-ribosylaminoformimino)-1-(5-phosphoribosyl)-imidazole-4-carboxamide. Phosphoribosyl-AMP + H2O <=> 5-(5-Phospho-D-ribosylaminoformimino)-1-(5-phosphoribosyl)-imidazole-4-carboxamide (R04037, EC 3.5.4.19). Catalysed by phosphoribosyl-AMP cyclohydrolase: hisI (H6H00_27225).
(4) 5-(5-Phospho-D-ribosylaminoformimino)-1-(5-phosphoribosyl)-imidazole-4-carboxamide <=> N-(5'-Phospho-D-1'-ribulosylformimino)-5-amino-1-(5''-phospho-D-ribosyl)-4-imidazolecarboxamide (R04640, EC 5.3.1.16). Catalysed by phosphoribosyl isomerase A: priA (H6H00_27235).
(5) N-(5'-Phospho-D-1'-ribulosylformimino)-5-amino-1-(5''-phospho-D-ribosyl)-4-imidazolecarboxamide <=> D-erythro-1-(Imidazol-4-yl)glycerol 3-phosphate. N-(5'-Phospho-D-1'-ribulosylformimino)-5-amino-1-(5''-phospho-D-ribosyl)-4-imidazolecarboxamide + L-Glutamine <=> D-erythro-1-(Imidazol-4-yl)glycerol 3-phosphate + 1-(5'-Phosphoribosyl)-5-amino-4-imidazolecarboxamide + L-Glutamate (R04558, EC 4.3.2.10). Catalysed by imidazole glycerol-phosphate synthase subunit HisF: hisF (H6H00_27230); imidazole glycerol-phosphate synthase subunit HisH: hisH (H6H00_27250).
